A KEGG organism pathway
Organism: Listeria monocytogenes 07PF0776 (serotype 4b) (Prokaryotes > Bacteria > Bacilli > Listeria)
The steps and any description are KEGG's general ones. This genome's genes are matched to them by orthology.

[Reactions]
5-Amino-6-(5'-phospho-D-ribitylamino)uracil => 5-Amino-6-(1-D-ribitylamino)uracil. 5-Amino-6-(5'-phospho-D-ribitylamino)uracil + H2O <=> 5-Amino-6-(1-D-ribitylamino)uracil + Orthophosphate (R07280, EC 3.1.3.104). Catalysed by 5-amino-6-(5-phospho-D-ribitylamino)uracil phosphatase: MUO_11605.
Riboflavin => FMN. ATP + Riboflavin <=> ADP + FMN (R00549, EC 2.7.1.26). Catalysed by riboflavin kinase / FMN adenylyltransferase: MUO_06865.
FMN => FAD. ATP + FMN <=> Diphosphate + FAD (R00161, EC 2.7.7.2). Catalysed by riboflavin kinase / FMN adenylyltransferase: MUO_06865.
FMN => Reduced FMN. Reduced FMN + NAD+ <=> FMN + NADH + H+ (R05705, EC 1.5.1.39). Catalysed by FMN reductase [NAD(P)H]: MUO_10830.
FMN => Reduced FMN. Reduced FMN + NADP+ <=> FMN + NADPH + H+ (R05706, EC 1.5.1.38, 1.5.1.39). Catalysed by FMN reductase: MUO_11730; FMN reductase (NADPH): MUO_01670, MUO_04955; FMN reductase [NAD(P)H]: MUO_10830.
Dimethylallyl diphosphate => Dimethylallyl phosphate. Dimethylallyl diphosphate + H2O <=> Dimethylallyl phosphate + Orthophosphate (R12896, EC 3.6.1.-). Catalysed by ADP-ribose diphosphatase: MUO_10080.
Prenol => Dimethylallyl phosphate. Prenol + ATP <=> Dimethylallyl phosphate + ADP (R12897, EC 2.7.1.-). Catalysed by hydroxyethylthiazole kinase: MUO_01755.

This pathway is Riboflavin metabolism - Listeria monocytogenes 07PF0776 (serotype 4b).
KEGG pathway lmp00740
Class: Metabolism > Metabolism of cofactors and vitamins
